2702.476 (emmamglass/bacterialvaginosis_interactions): One carbon pool by folate
Organism: Gardnerella vaginalis
14 reactions and 9 genes.
The model file names no subsystems; reactions are grouped by the subsystem or pathway that their identifiers have in BiGG, VMH, KEGG or MetaCyc, so a group may be only a fragment of its pathway.
The model names genes by KEGG entries, such as lpil:LIP_0154. These are probably homologs, not this organism's own genes.

1. 5-Formyltetrahydrofolate Cyclo-Ligase (rxn32228_c), EC 6.3.3.2
   5-Formyltetrahydrofolate + ATP -> ADP + Phosphate + 5-10-Methenyltetrahydrofolate  (cytosol)
   Genes: lpil:LIP_0154

2. Methenyltetrahydrofolate Cyclohydrolase (rxn35246_c), EC 3.5.4.9
   10-Formyltetrahydrofolate + H+ <-> 5-10-Methenyltetrahydrofolate + H2O  (cytosol)
   Genes: gvg:HMPREF0421_20985

3. Methylenetetrahydrofolate Dehydrogenase (Nadp+) (rxn32777_c), EC 1.5.1.5
   NADPH + 5-10-Methenyltetrahydrofolate <-> 5-10-Methylenetetrahydrofolate + NADP  (cytosol)
   Genes: gvg:HMPREF0421_20985

4. 5-Methyltetrahydrofolate:Nad+ Oxidoreductase (rxn35346_c), EC 1.5.1.20
   NADH + H+ + 5-10-Methylenetetrahydrofolate <-> NAD + 5-Methyltetrahydrofolate  (cytosol)
   Genes: gvh:HMPREF9231_0818

5. 5,10-methylenetetrahydrofolate reductase (FADH)-(NADP) (rxn31870_c), EC 1.5.1.20
   NADPH + H+ + 5-10-Methylenetetrahydrofolate <-> NADP + 5-Methyltetrahydrofolate  (cytosol)
   Genes: gvh:HMPREF9231_0818

6. N2-Formyl-N1-(5-phospho-D-ribosyl)glycinamide formyltransferase (rxn35343_c), EC 2.1.2.2
   2 H+ + Tetrahydrofolate + N-Formyl-GAR <-> GAR + H2O + 5-10-Methenyltetrahydrofolate  (cytosol)
   Genes: gvg:HMPREF0421_20872

7. 10-Formyltetrahydrofolate:L-methionyl-tRNA N-formyltransferase (rxn30128_c), EC 2.1.2.9
   L-Methionyl-tRNA + 10-Formyltetrahydrofolate <-> Tetrahydrofolate + N-Formylmethionyl-tRNA + H+  (cytosol)
   Genes: gvg:HMPREF0421_20794 or tmr:Tmar_0918 or eat:EAT1b_2867

8. Formate--Tetrahydrofolate Ligase (rxn31923_c), EC 6.3.4.3
   ATP + Formate + Tetrahydrofolate <-> ADP + Phosphate + 10-Formyltetrahydrofolate  (cytosol)
   Genes: gvg:HMPREF0421_20275

9. 5,6,7,8-Tetrahydrofolate:Nadp+ Oxidoreductase (rxn12649_c), EC 1.5.1.3
   Folate + 2 NADPH + 2 H+ <-> 2 NADP + Tetrahydrofolate  (cytosol)
   Genes: gvg:HMPREF0421_20548

10. 5,6,7,8-tetrahydrofolate:NADP+ oxidoreductase (rxn30104_c), EC 1.5.1.3
   NADP + Tetrahydrofolate <-> NADPH + H+ + Dihydrofolate  (cytosol)
   Genes: gvg:HMPREF0421_20548

11. Dihydrofolate:NAD+ oxidoreductase (rxn01601_c), EC 1.5.1.3
   NAD + Dihydrofolate <-> NADH + H+ + Folate  (cytosol)
   Genes: gvg:HMPREF0421_20548

12. 5,6,7,8-Tetrahydrofolate:NAD+ oxidoreductase (rxn14120_c), EC 1.5.1.3
   2 NAD + Tetrahydrofolate <-> 2 NADH + 2 H+ + Folate  (cytosol)
   Genes: gvg:HMPREF0421_20548

13. Dihydrofolate:NADP+ oxidoreductase (rxn01602_c), EC 1.5.1.3
   NADP + Dihydrofolate <-> NADPH + H+ + Folate  (cytosol)
   Genes: gvg:HMPREF0421_20548

14. 5,6,7,8-Tetrahydrofolate:NAD+ oxidoreductase (rxn32434_c), EC 1.5.1.3
   NADH + H+ + Dihydrofolate <-> NAD + Tetrahydrofolate  (cytosol)
   Genes: gvg:HMPREF0421_20548